# Cardiolipin Biosynthesis CL(a-13:0/i-17:0/a-15:0/a-21:0)[rac] (PW605961)

Organism: Bos taurus
Category: Metabolic
Propagated by homology from PW469562

## Summary
Cardiolipin (CL) is an important component of the inner mitochondrial membrane where it constitutes about 20% of the total lipid composition. It is essential for the optimal function of numerous enzymes that are involved in mitochondrial energy metabolism (Wikipedia). Cardiolipin biosynthesis occurs mainly in the mitochondria, but there also exists an alternative synthesis route for CDP-diacylglycerol that takes place in the endoplasmic reticulum. This second route may supplement this pathway. All membrane-localized enzymes are coloured dark green in the image. First, dihydroxyacetone phosphate (or glycerone phosphate) from glycolysis is used by the cytosolic enzyme glycerol-3-phosphate dehydrogenase [NAD(+)] to synthesize sn-glycerol 3-phosphate. Second, the mitochondrial outer membrane enzyme glycerol-3-phosphate acyltransferase esterifies an acyl-group to the sn-1 position of sn-glycerol 3-phosphate to form 1-acyl-sn-glycerol 3-phosphate (lysophosphatidic acid or LPA). Third, the enzyme 1-acyl-sn-glycerol-3-phosphate acyltransferase converts LPA into phosphatidic acid (PA or 1,2-diacyl-sn-glycerol 3-phosphate) by esterifying an acyl-group to the sn-2 position of the glycerol backbone. PA is then transferred to the inner mitochondrial membrane to continue cardiolipin synthesis. Fourth, magnesium-dependent phosphatidate cytidylyltransferase catalyzes the conversion of PA into CDP-diacylglycerol. Fifth, CDP-diacylglycerol--glycerol-3-phosphate 3-phosphatidyltransferase synthesizes phosphatidylglycerophosphate (PGP). Sixth, phosphatidylglycerophosphatase and protein-tyrosine phosphatase dephosphorylates PGP to form phosphatidylglycerol (PG). Last, cardiolipin synthase catalyzes the synthesis of cardiolipin by transferring a phosphatidyl group from a second CDP-diacylglycerol to PG. It requires a divalent metal cation cofactor.

## Reactions among these elements
1. Dihydroxyacetone phosphate + NADH => Glycerol 3-phosphate + NAD; catalysed by Glycerol-3-phosphate dehydrogenase [NAD(+)], cytoplasmic (GPD1)
2. Anteisotridecanoyl-CoA + Glycerol 3-phosphate => Coenzyme A + LysoPA(a-13:0/0:0); catalysed by Glycerol-3-phosphate acyltransferase
3. LysoPA(a-13:0/0:0) + Isoheptadecanoyl-CoA => PA(a-13:0/i-17:0) + Coenzyme A; catalysed by 1-Acyl-sn-glycerol-3-phosphate acyltransferase epsilon
4. Cytidine triphosphate + PA(a-13:0/i-17:0) => Pyrophosphate + CDP-DG(a-13:0/i-17:0); catalysed by Phosphatidate cytidylyltransferase 2
5. CDP-DG(a-13:0/i-17:0) + Glycerol 3-phosphate => PGP(a-13:0/i-17:0) + Cytidine monophosphate; catalysed by CDP-diacylglycerol--glycerol-3-phosphate 3-phosphatidyltransferase, mitochondrial

## Proteins
Glycerol-3-phosphate dehydrogenase [NAD(+)], cytoplasmic (GPD1, Q5EA88); Glycerol-3-phosphate dehydrogenase [NAD(+)], cytoplasmic (GPD1, Q2HJE6); Phosphatidate cytidylyltransferase 2 (CDS2, A0JNC1); CDP-diacylglycerol--glycerol-3-phosphate 3-phosphatidyltransferase, mitochondrial (PGS1, Q2KJ28); Glycerol-3-phosphate acyltransferase; 1-Acyl-sn-glycerol-3-phosphate acyltransferase epsilon; Phosphatidylglycerophosphatase and protein-tyrosine phosphatase 1; Cardiolipin synthase

## Genes in the diagram
GPAM, AGPAT4, PTPMT1, CRLS1

## Metabolites
Anteisotridecanoyl-CoA; CDP-DG(a-13:0/i-17:0); CDP-DG(a-15:0/a-21:0); Coenzyme A; Cytidine monophosphate; Cytidine triphosphate; Dihydroxyacetone phosphate; Glycerol 3-phosphate; Hydrogen Ion; Isoheptadecanoyl-CoA; LysoPA(a-13:0/0:0); NAD; NADH; PA(a-13:0/i-17:0); PG(16:0/16:0); PGP(a-13:0/i-17:0); Phosphate; Pyrophosphate; Water